De Novo Triacylglycerol Biosynthesis TG(22:0/i-13:0/8:0) (SMP0142298)

Organism: Mus musculus
Category: Metabolite Pathway / Metabolic

Summary:
A triglyceride (TG, triacylglycerol, TAG, or triacylglyceride) is an ester derived from glycerol and three fatty acids. Triglycerides are the main constituents of body fat in humans and other animals, as well as vegetable fat. They are also present in the blood to enable the bidirectional transference of adipose fat and blood glucose from the liver, and are a major component of human skin oils. (Wikipedia) De novo biosynthesis of triglycerides is also known as the phosphatidic acid pathway, and it is mainly associated with the liver and adipose tissue. All membrane-localized enzymes are coloured dark green in the image. First, dihydroxyacetone phosphate (or glycerone phosphate) from glycolysis is used by the cytosolic enzyme glycerol-3-phosphate dehydrogenase [NAD(+)] to synthesize sn-glycerol 3-phosphate. Second, the mitochondrial outer membrane enzyme glycerol-3-phosphate acyltransferase esterifies an acyl-group to the sn-1 position of sn-glycerol 3-phosphate to form 1-acyl-sn-glycerol 3-phosphate (lysophosphatidic acid or LPA). The next three steps are localized to the endoplasmic reticulum membrane. The enzyme 1-acyl-sn-glycerol-3-phosphate acyltransferase converts LPA into phosphatidic acid (1,2-diacyl-sn-glycerol 3-phosphate) by esterifying an acyl-group to the sn-2 position of the glycerol backbone. Next, magnesium-dependent phosphatidate phosphatase catalyzes the conversion of phosphatidic acid into diacylglycerol. Last, the enzyme diacylglycerol O-acyltransferase synthesizes triacylglycerol from diacylglycerol and a fatty acyl-CoA.

Reactions among these elements:
1. Dihydroxyacetone phosphate + NADH => Glycerol 3-phosphate + NAD; catalysed by Glycerol-3-phosphate dehydrogenase [NAD(+)], cytoplasmic (Gpd1)
2. Docosanoyl-CoA + Glycerol 3-phosphate => Coenzyme A + LysoPA(22:0/0:0); catalysed by Glycerol-3-phosphate acyltransferase (Gpam)
3. LysoPA(22:0/0:0) + Isotridecanoyl-CoA => Coenzyme A + PA(22:0/i-13:0); catalysed by 1-Acyl-sn-glycerol-3-phosphate acyltransferase (Agpat2)
4. PA(22:0/i-13:0) + Water => DG(22:0/i-13:0/0:0) + Phosphate; catalysed by Phosphatidate phosphatase (Lpin1)
5. DG(22:0/i-13:0/0:0) + Octanoyl-CoA => TG(22:0/i-13:0/8:0) + Coenzyme A; catalysed by Diacylglycerol O-acyltransferase

Proteins:
Glycerol-3-phosphate dehydrogenase [NAD(+)], cytoplasmic (Gpd1, P13707); Glycerol-3-phosphate dehydrogenase [NAD(+)], cytoplasmic (Gpd1, Q5DTS5); Glycerol-3-phosphate acyltransferase; 1-acyl-sn-glycerol-3-phosphate acyltransferase

Genes in the diagram:
Gpam, Agpat1, Lpin1, Dgat1

Metabolites:
Coenzyme A; DG(22:0/i-13:0/0:0); Dihydroxyacetone phosphate; Docosanoyl-CoA; Glycerol 3-phosphate; Hydrogen Ion; Isotridecanoyl-CoA; LysoPA(22:0/0:0); NAD; NADH; Octanoyl-CoA; PA(22:0/i-13:0); Phosphate; TG(22:0/i-13:0/8:0); Water

References:
PMID 3027100, PMID 3755721, PMID 3015943, PMID 1721057, PMID 16682971, PMID 16141072, PMID 9299423, PMID 14656967, PMID 15367102, PMID 11792863, PMID 11138012, PMID 9789033